Flavonoid, isoflavonoid, and polyphenol metabolism in Escherichia coli 10 0869
Subsystem of AGORA2 Escherichia coli 10 0869, a genome-scale metabolic model of Escherichia coli 10 0869, version 2.01. It holds 24 reactions and 21 genes.

1. S-Adenosyl-L-methionine:zymosterol C-methyltransferase (AMZMT)
   S-Adenosyl-L-methionine + zymosterol <=> S-Adenosyl-L-homocysteine + Fecosterol + H+  (cytosol)
   Genes: BC20_RS08330 or WP_000816232.1

2. S-Adenosyl-L-methionine: Cycloartenol Methyltransferase (CARTNLMT)
   S-Adenosyl-L-methionine + Cycloartenol <=> 24-Methylenecycloartanol + S-Adenosyl-L-homocysteine + H+  (cytosol)
   Genes: WP_000816232.1 or BC20_RS08330

3. S-Adenosyl-L-methionine:cytochrome-c-L-lysine N6-methyltransferase (CCLYSMT)
   Protein N6,N6-dimethyl-L-lysine + S-Adenosyl-L-methionine <=> Protein N6,N6,N6-trimethyl-L-lysine + S-Adenosyl-L-homocysteine  (cytosol)
   Genes: BC20_RS11095

4. S-Adenosyl-L-methionine:calmodulin-L-lysine N6-methyltransferase (CLYSMT)
   S-Adenosyl-L-methionine + Calmodulin L-lysine <=> S-Adenosyl-L-homocysteine + Calmodulin N6-methyl-L-lysine + H+  (cytosol)
   Genes: BC20_RS11095

5. S-adenosyl-L-methionine:16-methoxy-2,3-dihydro-3-hydroxytabersonine N-methyltransferase (MDHHTMT)
   16-Methoxy-2,3-dihydro-3-hydroxytabersonine + S-Adenosyl-L-methionine <=> S-Adenosyl-L-homocysteine + Deacetoxyvindoline + H+  (cytosol)
   Genes: WP_000805473.1 or BC20_RS23840

6. S-Adenosyl-L-methionine:5,7,4-trihydroxyflavone 4-O-methyltransferase (SMTHFMT)
   S-Adenosyl-L-methionine + Apigenin <=> Acacetin + S-Adenosyl-L-homocysteine + H+  (cytosol)
   Genes: BC20_RS14565 or WP_000098902.1

7. hydroxycinnamoyl-CoA:anthocyanidin 3,5-diglucoside 5-O-glucoside-6-O-hydroxycinnamoyltransferase (HCCOAHCLT)
   Caffeoyl-CoA + Pelargonidin 3,5-di-beta-D-glucoside <=> CoA + H+ + Pelargonidin 3-glucoside 5-caffeoylglucoside  (cytosol)
   Genes: BC20_RS03775

8. hydroxycinnamoyl-CoA:anthocyanidin 3,5-diglucoside 5-O-glucoside-6-O-hydroxycinnamoyltransferase (HCCOAHCMLT)
   Caffeoyl-CoA + Delphinidin 3,5-diglucoside <=> CoA + Delphinidin 3-glucoside 5-caffoyl-glucoside + H+  (cytosol)
   Genes: BC20_RS03775

9. hydroxycinnamoyl-CoA:anthocyanidin 3,5-diglucoside 5-O-glucoside-6-O-hydroxycinnamoyltransferase (HCCOAHCT)
   4-coumaroyl-CoA(4-) + Pelargonidin 3,5-di-beta-D-glucoside <=> Pelargonidin 3-O-beta-D-glucoside 5-O-(6-coumaroyl-beta-D-glucoside) + CoA  (cytosol)
   Genes: BC20_RS03775

10. hydroxycinnamoyl-CoA:anthocyanidin 3,5-diglucoside 5-O-glucoside-6-O-hydroxycinnamoyltransferase (HCLCOAHCT)
   4-coumaroyl-CoA(4-) + Delphinidin 3,5-diglucoside <=> Delphinidin 3-O-beta-D-glucoside 5-O-(6-coumaroyl-beta-D-glucoside) + CoA  (cytosol)
   Genes: BC20_RS03775

11. hydroxycinnamoyl-CoA:anthocyanidin 3,5-diglucoside 5-O-glucoside-6-O-hydroxycinnamoyltransferase (HCMLCOAHCLT)
   Caffeoyl-CoA + Cyanin <=> Cyanidin 3-glucoside 5-caffeoylglucoside + CoA + H+  (cytosol)
   Genes: BC20_RS03775

12. hydroxycinnamoyl-CoA:anthocyanidin 3,5-diglucoside 5-O-glucoside-6-O-hydroxycinnamoyltransferase (HCMLCOAHCT)
   4-coumaroyl-CoA(4-) + Cyanin <=> Cyanidin 3-O-beta-D-glucoside 5-O-(6-coumaroyl-beta-D-glucoside) + CoA  (cytosol)
   Genes: BC20_RS03775

13. Kievitone-hydrate hydro-lyase (KVTNHHL)
   Kievitone hydrate <=> H2O + Kievitone  (cytosol)
   Genes: BC20_RS16480

14. 4-Methylumbelliferyl-acetate acylhydrolase (MBFRLAAH)
   4-Methylumbelliferyl acetate + H2O <=> Acetate + H+ + Hymecromone  (cytosol)
   Genes: WP_000801803.1 or BC20_RS22160

15. Malonyl-CoA:anthranilate N-malonyltransferase (MCOAMT)
   anthranilate + Malonyl-CoA <=> CoA + N-Malonylanthranilate  (cytosol)
   Genes: WP_001186649.1 or BC20_RS23700

16. (R)-mandelate:NAD+ 2-oxidoreductase (MNDLTOR)
   NAD+ + (R)-Mandelate <=> Benzoylformate + H+ + NADH  (cytosol)
   Genes: WP_000799956.1 or BC20_RS05545

17. Orsellinate carboxy-lyase (OCL)
   H+ + Orsellinate <=> CO2 + Orcinol  (cytosol)
   Genes: WP_000863205.1

18. quercetin:oxygen 2,3-oxidoreductase (decyclizing) (QRCTNOR)
   O2 + Quercetin <=> 2-Protocatechoylphloroglucinolcarboxylate + carbon monoxide  (cytosol)
   Genes: WP_000639806.1

19. (R)-(+)-Citronellal:NAD+ Oxidoreductase (RCTRNLOR)
   H2O + NAD+ + (R)-(+)-Citronellal <=> Citronellate + 2 H+ + NADH  (cytosol)
   Genes: WP_000799956.1 or BC20_RS05545

20. (S)-(-)-Citronellal:NAD+ Oxidoreductase (SCTRNLOR)
   H2O + NAD+ + (S)-3,7-Dimethyloct-6-enal <=> Citronellate + 2 H+ + NADH  (cytosol)
   Genes: BC20_RS05545 or WP_000799956.1

21. thiomorpholine-3-carboxylate:NADP+ 5,6-oxidoreductase (TMCOR)
   NADP+ + Thiomorpholine 3-carboxylate <=> 3,4-Dehydrothiomorpholine-3-carboxylate + H+ + NADPH  (cytosol)
   Genes: WP_001028095.1 or BC20_RS19860

22. thiomorpholine-3-carboxylate:NAD+ 5,6-oxidoreductase (TMRPNCOR)
   NAD+ + Thiomorpholine 3-carboxylate <=> 3,4-Dehydrothiomorpholine-3-carboxylate + H+ + NADH  (cytosol)
   Genes: WP_001028095.1 or BC20_RS19860

23. violaxanthin-neoxanthin isomerase (epoxide-opening) (VXNTHNNI)
   Violaxanthin <=> Neoxanthin  (cytosol)
   Genes: BC20_RS00600 or BC20_RS20895

24. violaxanthin-neoxanthin isomerase (epoxide-opening) (VXTHNNXI)
   9-cis-Neoxanthin <=> 9-cis-Violaxanthin  (cytosol)
   Genes: BC20_RS20895 or BC20_RS00600